Ribosome - Vibrio cholerae O1 M66-2
KEGG pathway vcm03010
Organism: Vibrio cholerae O1 M66-2 (Prokaryotes > Bacteria > other Gammaproteobacteria > Vibrio)
Derived from the reference map by orthology, which does not show that the pathway is active here.
Class: Genetic Information Processing > Translation

[Genes]
  rpsA (VCM66_1839): ribosomal protein S1 [K02945]
  rpsB (VCM66_2183): ribosomal protein S2 [K02967]
  rpsC (VCM66_2510): ribosomal protein S3 [K02982]
  rpsD (VCM66_2492): ribosomal protein S4 [K02986]
  rpsE (VCM66_2499): ribosomal protein S5 [K02988]
  rpsF (VCM66_0350): ribosomal protein S6 [K02990]
  rpsG (VCM66_0344): ribosomal protein S7 [K02992]
  rpsH (VCM66_2502): ribosomal protein S8 [K02994]
  rpsI (VCM66_0529): ribosomal protein S9 [K02996]
  rpsJ (VCM66_2517): ribosomal protein S10 [K02946]
  rpsK (VCM66_2493): ribosomal protein S11 [K02948]
  rpsL (VCM66_0343): ribosomal protein S12 [K02950]
  rpsM (VCM66_2494): ribosomal protein S13 [K02952]
  rpsN (VCM66_2503): ribosomal protein S14 [K02954]
  rpsO (VCM66_0604): ribosomal protein S15 [K02956]
  rpsP (VCM66_0519): ribosomal protein S16 [K02959]
  rpsQ (VCM66_2507): ribosomal protein S17 [K02961]
  rpsR (VCM66_0352): ribosomal protein S18 [K02963]
  rpsS (VCM66_2512): ribosomal protein S19 [K02965]
  rpsT (VCM66_0637): ribosomal protein S20 [K02968]
  rpsU (VCM66_0478): ribosomal protein S21 [K02970]
  rplA (VCM66_0309): ribosomal protein L1 [K02863]
  rplB (VCM66_2513): ribosomal protein L2 [K02886]
  rplC (VCM66_2516): ribosomal protein L3 [K02906]
  rplD (VCM66_2515): ribosomal protein L4 [K02926]
  rplE (VCM66_2504): ribosomal protein L5 [K02931]
  rplF (VCM66_2501): ribosomal protein L6 [K02933]
  rplL (VCM66_0311): ribosomal protein L7/L12 [K02935]
  rplI (VCM66_0353): ribosomal protein L9 [K02939]
  rplJ (VCM66_0310): ribosomal protein L10 [K02864]
  rplK (VCM66_0308): ribosomal protein L11 [K02867]
  rplM (VCM66_0528): ribosomal protein L13 [K02871]
  rplN (VCM66_2506): ribosomal protein L14 [K02874]
  rplO (VCM66_2497): ribosomal protein L15 [K02876]
  rplP (VCM66_2509): ribosomal protein L16 [K02878]
  rplQ (VCM66_2490): ribosomal protein L17 [K02879]
  rplR (VCM66_2500): ribosomal protein L18 [K02881]
  rplS (VCM66_0522): ribosomal protein L19 [K02884]
  rplT (VCM66_A0289): ribosomal protein L20 [K02887]
  rplU (VCM66_0420): ribosomal protein L21 [K02888]
  rplV (VCM66_2511): ribosomal protein L22 [K02890]
  rplW (VCM66_2514): ribosomal protein L23 [K02892]
  rplX (VCM66_2505): ribosomal protein L24 [K02895]
  rplY (VCM66_1579): ribosomal protein L25 [K02897]
  rpmA (VCM66_0421): ribosomal protein L27 [K02899]
  rpmB (VCM66_0206): ribosomal protein L28 [K02902]
  rpmC (VCM66_2508): ribosomal protein L29 [K02904]
  rpmD (VCM66_2498): ribosomal protein L30 [K02907]
  VCM66_0835: ribosomal protein, L31P family [K02909]
  rpmE (VCM66_2599): ribosomal protein L31 [K02909]
  rpmF (VCM66_1949): ribosomal protein L32 [K02911]
  rpmG (VCM66_0207): ribosomal protein L33 [K02913]
  rpmH (VCM66_0007): ribosomal protein L34 [K02914]
  rpmI (VCM66_A0288): ribosomal protein L35 [K02916]
  VCM66_0836: putative ribosomal protein L36 [K02919]
  rpmJ (VCM66_2495): ribosomal protein L36 [K02919]
  VCM66_16S01: 16S ribosomal RNA [K01977]
  VCM66_16S04: 16S ribosomal RNA [K01977]
  VCM66_16S07: 16S ribosomal RNA [K01977]
  VCM66_16S05: 16S ribosomal RNA [K01977]
  VCM66_16S02: 16S ribosomal RNA [K01977]
  VCM66_16S03: 16S ribosomal RNA [K01977]
  VCM66_16S06: 16S ribosomal RNA [K01977]
  VCM66_23S01: 23S ribosomal RNA [K01980]
  VCM66_23S05: 23S ribosomal RNA [K01980]
  VCM66_23S07: 23S ribosomal RNA [K01980]
  VCM66_23S03: 23S ribosomal RNA [K01980]
  VCM66_23S04: 23S ribosomal RNA [K01980]
  VCM66_23S02: 23S ribosomal RNA [K01980]
  VCM66_23S06: 23S ribosomal RNA [K01980]
  VCM66_5S01: 5S ribosomal RNA [K01985]
  VCM66_5S08: 5S ribosomal RNA [K01985]
  VCM66_5S07: 5S ribosomal RNA [K01985]
  VCM66_5S04: 5S ribosomal RNA [K01985]
  VCM66_5S03: 5S ribosomal RNA [K01985]
  VCM66_5S02: 5S ribosomal RNA [K01985]
  VCM66_5S05: 5S ribosomal RNA [K01985]
  VCM66_5S06: 5S ribosomal RNA [K01985]
